SRR9220670.asm1 (Gibbons-Lab/2021_microbiome_course_data): Transport, ABC system
Organism: an organism or community that the file does not name
7 reactions and 10 genes.
The model file names no subsystems; reactions are grouped by the subsystem or pathway that their identifiers have in BiGG, VMH, KEGG or MetaCyc, so a group may be only a fragment of its pathway.

- 4-Aminobutanoate [periplasm] + ATP [cytosol] + H2O [cytosol] => 4-Aminobutanoate [cytosol] + ADP [cytosol] + H+ [cytosol] + Phosphate [cytosol]. GABA transport via ABC system  periplasm, encoded by k141_11_10.
- L-alanine-L-glutamate [periplasm] + ATP [cytosol] + H2O [cytosol] => L-alanine-L-glutamate [cytosol] + ADP [cytosol] + H+ [cytosol] + Phosphate [cytosol]. L Alaninylglutamate  LalaLglu  transport via ABC system  periplasm, encoded by k141_54_30 and k141_54_31 and k141_54_32 and k141_54_33.
- ATP [cytosol] + L-Carnosine [periplasm] + H2O [cytosol] => ADP [cytosol] + L-Carnosine [cytosol] + H+ [cytosol] + Phosphate [cytosol]. Carnosine transport via ABC system  periplasm, encoded by k141_54_30 and k141_54_31 and k141_54_32 and k141_54_33.
- ATP [cytosol] + Glycylglycine [periplasm] + H2O [cytosol] => ADP [cytosol] + Glycylglycine [cytosol] + H+ [cytosol] + Phosphate [cytosol]. L Glycinilglycine  Gly Gly  transport via ABC system  periplasm, encoded by k141_54_30 and k141_54_31 and k141_54_32 and k141_54_33.
- ATP [cytosol] + H2O [cytosol] + Phenylacetaldehyde [periplasm] => ADP [cytosol] + H+ [cytosol] + Phenylacetaldehyde [cytosol] + Phosphate [cytosol]. Phenylacetaldehyde transport via ABC system  periplasm, encoded by k141_4_4.
- ATP [cytosol] + H2O [cytosol] + Phenethylamine [periplasm] => ADP [cytosol] + H+ [cytosol] + Phenethylamine [cytosol] + Phosphate [cytosol]. Phenyl ethylamine transport via ABC system  periplasm, encoded by k141_4_4.
- ATP [cytosol] + H2O [cytosol] + Urea [periplasm] => ADP [cytosol] + H+ [cytosol] + Phosphate [cytosol] + Urea [cytosol]. Urea transport via ABC system (periplasm), encoded by (k141_67_14 and k141_67_16) or (k141_27_33 and k141_67_13 and k141_67_16).

Genes: k141_11_10, k141_54_30, k141_54_31, k141_54_32, k141_54_33, k141_4_4, k141_67_14, k141_67_16, k141_27_33, k141_67_13